Pichia pastoris (Schwebus/DTU_Biobuilders_2021): Biomass Composition
Organism: Komagataella pastoris
10 reactions and 3 genes.

1. Carbohydrates (mmol/g)
   4.61 1,3-beta-D-Glucan_(C6H10O5)n + 0.026 alpha,alpha-Trehalose_C12H22O11 + 0.458 Glycogen_C24H42O21 -> Carbohydrates  (cytosol) Closed in the default model.

2. Biomass (g/gDW)
   35.7 ATP_C10H16N5O13P3 + 35.7 H2O_H2O + 0.37 Protein_C2H4NO2R(C2H2NOR)n + 0.0583 RNA_C10H18O13P2R2(C5H8O6PR)n + 0.0013 DNA_C10H17O8PR2(C5H8O5PR)n + 0.369 Carbohydrates + 0.0756 Lipids -> 35.7 ADP_C10H15N5O10P2 + 35.7 Orthophosphate_H3PO4 + Biomass  (cytosol) Closed in the default model.

3. DNA (mmol/g)
   0.82 dGMP_C10H14N5O7P + 1.18 dAMP_C10H14N5O6P + 0.82 dCMP_C9H14N3O7P + 1.18 dTMP_C10H15N2O8P -> DNA_C10H17O8PR2(C5H8O5PR)n  (cytosol) Closed in the default model.

4. Free fatty acids (mmol/g)
   5.787 (9Z,12Z,15Z)-Octadecatrienoic acid_C18H30O2 + 4.696 Hexadecanoic acid_C16H32O2 + 0.928 Octadecanoic acid_C18H36O2 + 1.679 (9Z)-Hexadecenoic acid_C16H30O2 + 9.32 (9Z)-Octadecenoic acid_C18H34O2 + 5.787 (9Z,12Z)-Octadecadienoic acid_C18H32O2 -> Triacylglycerol_C6H5O6R3  (cytosol) Closed in the default model.

5. Lipids (mmol/g)
   0.572 Triacylglycerol_C6H5O6R3 + 0.16 Phospholipids + 0.268 Sterols -> Lipids  (cytosol) Closed in the default model.

6. Phospholipids (mmol/g)
   0.1 1,2-Diacyl-sn-glycerol 3-phosphate_C5H7O8PR2 + 0.1 Phosphatidylserine_C8H12NO10PR2 + 0.201 Cardiolipin_C13H18O17P2R4 + 6.451 Phosphatidylethanolamine_C7H12NO8PR2 + 11.69 Phosphatidylcholine_C10H18NO8PR2 + 0.302 1-Phosphatidyl-D-myo-inositol_C11H17O13PR2 -> Phospholipids  (cytosol) Closed in the default model.

7. Polyphosphate synthesis (g/g)
   0.162 Polyphosphate530 + 0.567 Polyphosphate2400 + 0.108 Polyphosphate6500 + 0.162 Polyphosphate30700 -> Polyphosphate_(PHO3)n  (vacuole)
   Genes: PAS_chr1-4_0017 or PAS_chr2-2_0420 or PAS_chr2-1_0668 Closed in the default model.

8. Proteins (mmol/g)
   0.943 L-Alanine_C3H7NO2 + 0.819 L-Glutamate_C5H9NO4 + 0.388 L-Aspartate_C4H7NO4 + 0.595 L-Arginine_C6H14N4O2 + 0.388 L-Asparagine_C4H8N2O3 + 0.819 L-Glutamine_C5H10N2O3 + 0.135 L-Ornithine_C5H12N2O2 + 0.324 L-Proline_C5H9NO2 + 0.559 L-Lysine_C6H14N2O2 + 0.629 Glycine_C2H5NO2 + 0.493 L-Valine_C5H11NO2 + 0.617 L-Leucine_C6H13NO2 + 0.364 L-Isoleucine_C6H13NO2 + 0.268 L-Phenylalanine_C9H11NO2 + 0.188 L-Tyrosine_C9H11NO3 + 0.568 L-Serine_C3H7NO3 + 0.124 L-Tryptophan_C11H12N2O2 + 0.51 L-Threonine_C4H9NO3 + 0.013 L-Cysteine_C3H7NO2S + 0.068 L-Methionine_C5H11NO2S + 0.158 L-Histidine_C6H9N3O2 -> Protein_C2H4NO2R(C2H2NOR)n  (cytosol) Closed in the default model.

9. RNA (mmol/g)
   0.7727 AMP_C10H14N5O7P + 0.7727 GMP_C10H14N5O8P + 1.0152 UMP_C9H13N2O9P + 0.7576 CMP_C9H14N3O8P -> RNA_C10H18O13P2R2(C5H8O6PR)n  (cytosol) Closed in the default model.

10. Sterols (mmol/g)
   0.1 Zymosterol_C27H44O + 2.34 Ergosterol_C28H44O + 0.04 Episterol_C28H46O + 0.04 Fecosterol_C28H46O + 0.01 Lanosterol_C30H50O -> Sterols  (cytosol) Closed in the default model.